# Nitrogen cycle - Fimbriimonas ginsengisoli
KEGG pathway fgi01310
Organism: Fimbriimonas ginsengisoli (Prokaryotes > Bacteria > Armatimonadota > Fimbriimonas)
Derived from the reference map by orthology, which does not show that the pathway is active here.
Class: Pathway map

[Assimilatory nitrate reduction, nitrate => ammonia (module M00531, complete in this genome)]
1) Nitrate => Nitrite. Nitrite + Acceptor + H2O <=> Nitrate + Reduced acceptor (R00798, EC 1.7.99.-). Catalysed by assimilatory nitrate reductase catalytic subunit: OP10G_0999, OP10G_3210.
2) Nitrite => Ammonia. Ammonia + 3 NAD+ + 2 H2O <=> Nitrite + 3 NADH + 3 H+ (R00787, EC 1.7.1.4). Catalysed by nitrite reductase [NAD(P)H] small subunit: OP10G_1003; nitrite reductase [NAD(P)H] large subunit: OP10G_1002. Alternatively: Ammonia + 3 NADP+ + 2 H2O <=> Nitrite + 3 NADPH + 3 H+ (R00789, EC 1.7.1.4). Catalysed by nitrite reductase [NAD(P)H] small subunit: OP10G_1003; nitrite reductase [NAD(P)H] large subunit: OP10G_1002.

[Modules complete in this genome]
Assimilatory nitrate reduction, nitrate => ammonia (M00531)
